Inositol phosphate metabolism in Paraprevotella clara (metagenomic species pangenome msp_0026)
Subsystem of Gut microbiome atlas model msp_0026, a genome-scale metabolic model of Paraprevotella clara (metagenomic species pangenome msp_0026). It holds 5 reactions.
The model file names no subsystems; reactions are grouped by the subsystem or pathway that their identifiers have in BiGG, VMH, KEGG or MetaCyc, so a group may be only a fragment of its pathway.

reaction | equation | compartment | EC | gene rule | PMID
myo-Inositol 4-phosphate phosphahydrolase | H2O + Inositol 4-phosphate => Phosphate + H+ + L-Inositol | cytosol | 3.1.3.25 | - | -
2,4,6/3,5-Pentahydroxycyclohexanone hydro-lyase | 2-Inosose => H2O + DKDI | cytosol | 4.2.1.44 | - | -
myo-Inositol-hexakisphosphate 3-phosphohydrolase | H2O + Phytate => Phosphate + H+ + Inositol 1,2,4,5,6-pentakisphosphate | cytosol | 3.1.3.8, 3.1.3.62 | - | -
1-Phosphatidyl-D-myo-inositol inositolphosphohydrolase | H2O + 1-Phosphatidyl-myo-inositol => Inositol 1-phosphate + 1,2-Diacyl-sn-glycerol | cytosol | 3.1.4.3, 4.6.1.13 | - | -
myo-Inositol 1-phosphate phosphahydrolase | H2O + Inositol 1-phosphate => Phosphate + H+ + L-Inositol | cytosol | 3.1.3.25 | - | -